Mergem of iABA974 (mergem v1.1.0) (AzizBenA/iABA974_SoF1_GEM): Amino acids and related molecules
Organism: an organism or community that the file does not name
8 reactions and 5 genes.
The model file names no subsystems; reactions are grouped by the subsystem or pathway that their identifiers have in BiGG, VMH, KEGG or MetaCyc, so a group may be only a fragment of its pathway.

1. 3 hydroxyisobutyrate dehydrogenase, EC 1.1.1.31
   3-Hydroxy-2-methylpropanoate + NAD+ => 2-Methyl-3-oxopropanoate + H+ + NADH  (cytosol)
   Genes: AAFOLC_02330

2. Imidazoleglycerol phosphate dehydratase, EC 4.2.1.19
   D-erythro-1-(Imidazol-4-yl)glycerol 3-phosphate => H2O + 3-(Imidazol-4-yl)-2-oxopropyl phosphate  (cytosol)
   Genes: AAFOLC_03675

3. Histidinol phosphate transaminase, EC 2.6.1.9
   L-Glutamate + 3-(Imidazol-4-yl)-2-oxopropyl phosphate <=> 2-Oxoglutarate + L-Histidinol phosphate  (cytosol)
   Genes: AAFOLC_03665 or AAFOLC_05145

4. L methionine R oxide reductase  trdrd
   L methionine R oxide + Reduced thioredoxin => H2O + L-Methionine + Oxidized thioredoxin  (cytosol)

5. L methionine S oxide reductase  trdrd, EC 1.8.4.13, 1.8.4.14
   L Methionine S oxide + Reduced thioredoxin => H2O + L-Methionine + Oxidized thioredoxin  (cytosol)

6. Ornithine carbamoyltransferase, EC 2.1.3.3
   Carbamoyl phosphate + L Ornithine <=> L-Citrulline + H+ + Phosphate  (cytosol)
   Genes: AAFOLC_05210

7. Sulfinoalanine decarboxylase, EC 4.1.1.15, 4.1.1.29
   L-Cysteate + H+ => CO2 + Taurine  (cytosol)

8. 2 keto 4 methylthiobutyrate transamination
   2-keto-4-methylthiobutyrate + L-Aspartate => L-Methionine + Oxaloacetate  (cytosol)